EMBL GEMs Bartonella bacilliformis Ver097: Cofactor and Prosthetic Group Biosynthesis
Organism: Bartonella bacilliformis Ver097
81 reactions and 49 genes.
The model file names no subsystems; reactions are grouped by the subsystem or pathway that their identifiers have in BiGG, VMH, KEGG or MetaCyc, so a group may be only a fragment of its pathway.

1. 4-amino-4-deoxychorismate synthase, EC 2.6.1.85
   Chorismate + L-Glutamine => 4-amino-4-deoxychorismate + L-Glutamate  (cytosol)

2. 4-aminobenzoate synthase, EC 4.1.3.38
   4-amino-4-deoxychorismate => 4-Aminobenzoate + H+ + Pyruvate  (cytosol)
   Genes: WP_041849372.1

3. Dihydropteroate synthase, EC 2.5.1.15
   4-Aminobenzoate + 6-hydroxymethyl-dihydropterin pyrophosphate => Dihydropteroate + Diphosphate  (cytosol)

4. Dihydrofolate synthase, EC 6.3.2.17
   ATP + Dihydropteroate + L-Glutamate => ADP + 7,8-Dihydrofolate + H+ + Phosphate  (cytosol)
   Genes: WP_041848983.1

5. Dihydrofolate reductase, EC 1.5.1.3
   7,8-Dihydrofolate + H+ + NADPH <=> NADP+ + 5,6,7,8-Tetrahydrofolate  (cytosol)
   Genes: WP_041849700.1

6. 1-deoxy-D-xylulose 5-phosphate synthase, EC 2.2.1.7
   Glyceraldehyde 3-phosphate + H+ + Pyruvate => CO2 + 1-deoxy-D-xylulose 5-phosphate  (cytosol)

7. 1-deoxy-D-xylulose reductoisomerase, EC 1.1.1.267
   1-deoxy-D-xylulose 5-phosphate + H+ + NADPH => 2-C-methyl-D-erythritol 4-phosphate + NADP+  (cytosol)

8. 2-C-methyl-D-erythritol 4-phosphate cytidylyltransferase, EC 2.7.7.60
   2-C-methyl-D-erythritol 4-phosphate + CTP + H+ => 4-(cytidine 5'-diphospho)-2-C-methyl-D-erythritol + Diphosphate  (cytosol)
   Genes: WP_080772754.1

9. 4-(cytidine 5'-diphospho)-2-C-methyl-D-erythritol kinase, EC 2.7.1.148
   4-(cytidine 5'-diphospho)-2-C-methyl-D-erythritol + ATP => 2-phospho-4-(cytidine 5'-diphospho)-2-C-methyl-D-erythritol + ADP + H+  (cytosol)
   Genes: WP_041849276.1

10. 2-C-methyl-D-erythritol 2,4-cyclodiphosphate synthase, EC 4.6.1.12
   2-phospho-4-(cytidine 5'-diphospho)-2-C-methyl-D-erythritol => 2-C-methyl-D-erythritol 2,4-cyclodiphosphate + CMP  (cytosol)
   Genes: WP_080772754.1

11. 2C-methyl-D-erythritol 2,4 cyclodiphosphate dehydratase
   2-C-methyl-D-erythritol 2,4-cyclodiphosphate + NADH => 1-hydroxy-2-methyl-2-(E)-butenyl 4-diphosphate + H2O + NAD+  (cytosol)
   Genes: WP_041849111.1

12. 1-hydroxy-2-methyl-2-(E)-butenyl 4-diphosphate reductase (dmpp), EC 1.17.1.2
   H+ + 1-hydroxy-2-methyl-2-(E)-butenyl 4-diphosphate + NADH => Dimethylallyl diphosphate + H2O + NAD+  (cytosol)
   Genes: WP_041848943.1 or WP_041849292.1

13. Dimethylallyltranstransferase, EC 2.5.1.1
   Dimethylallyl diphosphate + Isopentenyl diphosphate => Geranyl diphosphate + Diphosphate  (cytosol)
   Genes: WP_041849112.1 or WP_080772752.1

14. Geranyltranstransferase, EC 2.5.1.10
   Geranyl diphosphate + Isopentenyl diphosphate => Farnesyl diphosphate + Diphosphate  (cytosol)
   Genes: WP_041849112.1 or WP_080772752.1

15. Octaprenyl pyrophosphate synthase, EC 2.5.1.90
   Farnesyl diphosphate + 5 Isopentenyl diphosphate => All-trans-Octaprenyl diphosphate + 5 Diphosphate  (cytosol)
   Genes: WP_080772752.1

16. 1,4-dihydroxy-2-naphthoate octaprenyltransferase, EC 2.5.1.74
   1,4-Dihydroxy-2-naphthoate + H+ + All-trans-Octaprenyl diphosphate => 2-Demethylmenaquinol 8 + CO2 + Diphosphate  (cytosol)

17. S-adenosylmethione:2-demthylmenaquinole methyltransferase (menaquinone 8), EC 2.1.1.163
   2-Demethylmenaquinol 8 + S-Adenosyl-L-methionine => S-Adenosyl-L-homocysteine + H+ + Menaquinol 8  (cytosol)
   Genes: WP_041848979.1

18. Hydroxybenzoate octaprenyltransferase, EC 2.5.1.39
   4-Hydroxybenzoate + All-trans-Octaprenyl diphosphate => 3-Octaprenyl-4-hydroxybenzoate + Diphosphate  (cytosol)
   Genes: WP_041849497.1

19. Octaprenyl-hydroxybenzoate decarboxylase, EC 4.1.1.98
   3-Octaprenyl-4-hydroxybenzoate + H+ => 2-Octaprenylphenol + CO2  (cytosol)

20. 2-Octaprenylphenol hydroxylase
   2-Octaprenylphenol + 0.5 O2 => 2-Octaprenyl-6-hydroxyphenol  (cytosol)
   Genes: WP_041848980.1

21. 1-hydroxy-2-methyl-2-(E)-butenyl 4-diphosphate reductase (ipdp), EC 1.17.1.2
   H+ + 1-hydroxy-2-methyl-2-(E)-butenyl 4-diphosphate + NADH => H2O + Isopentenyl diphosphate + NAD+  (cytosol)
   Genes: WP_041848943.1 or WP_041849292.1

22. Pyridoxine 5'-phosphate synthase
   1-deoxy-D-xylulose 5-phosphate + NAD+ + O-Phospho-4-hydroxy-L-threonine => CO2 + H+ + 2 H2O + NADH + Pyridoxine 5'-phosphate + Phosphate  (cytosol)
   Genes: WP_041849375.1 and WP_041849694.1

23. Pyridoxine 5'-phosphate oxidase, EC 1.4.3.5
   O2 + Pyridoxine 5'-phosphate => Hydrogen peroxide + Pyridoxal 5'-phosphate  (cytosol)
   Genes: WP_041849498.1

24. D-alanine transaminase
   D-Alanine + Pyridoxal 5'-phosphate => Pyridoxamine 5'-phosphate + Pyruvate  (cytosol)
   Genes: WP_041849468.1

25. Hypothetical enyme, EC 3.1.3.74
   H2O + Pyridoxamine 5'-phosphate => Phosphate + Pyridoxamine  (cytosol)

26. Pyridoxamine 5'-phosphate oxidase, EC 1.4.3.5
   H2O + O2 + Pyridoxamine 5'-phosphate => Hydrogen peroxide + Ammonium + Pyridoxal 5'-phosphate  (cytosol)
   Genes: WP_041849498.1

27. Alanine transaminase
   L-Alanine + Pyridoxal 5'-phosphate => Pyridoxamine 5'-phosphate + Pyruvate  (cytosol)
   Genes: WP_041849468.1

28. Thiazole phosphate synthesis
   ATP + L-Cysteine + 1-deoxy-D-xylulose 5-phosphate + L-Tyrosine => 4-Methyl-5-(2-phosphoethyl)-thiazole + L-Alanine + AMP + CO2 + H+ + H2O + Diphosphate + 4-Hydroxy-benzyl alcohol  (cytosol)
   Genes: WP_041849325.1

29. Thiamine-phosphate diphosphorylase, EC 2.5.1.3
   2-Methyl-4-amino-5-hydroxymethylpyrimidine diphosphate + 4-Methyl-5-(2-phosphoethyl)-thiazole + H+ => Diphosphate + Thiamin monophosphate  (cytosol)
   Genes: WP_041849321.1 or WP_041849322.1

30. Thiamine-phosphate kinase, EC 2.7.4.16
   ATP + Thiamin monophosphate => ADP + Thiamine diphosphate  (cytosol)

31. Gamma-glutamylcysteine synthetase, EC 6.3.2.2
   ATP + L-Cysteine + L-Glutamate => ADP + Gamma-L-Glutamyl-L-cysteine + H+ + Phosphate  (cytosol)

32. Glutathione synthetase, EC 6.3.2.3
   ATP + Gamma-L-Glutamyl-L-cysteine + Glycine => ADP + Reduced glutathione + H+ + Phosphate  (cytosol)
   Genes: WP_041848880.1

33. Glutathione oxidoreductase, EC 1.8.1.7
   Oxidized glutathione + H+ + NADPH <=> 2 Reduced glutathione + NADP+  (cytosol)
   Genes: WP_080772756.1

34. O-Phospho-4-hydroxy-L-threonine:2-oxoglutarate aminotransferase, EC 2.6.1.52
   L-Glutamate + 2-Oxo-3-hydroxy-4-phosphobutanoate <=> 2-Oxoglutarate + O-Phospho-4-hydroxy-L-threonine  (cytosol)

35. S-adenosylmethione:2-demethylmenaquinone methyltransferase
   2-Demethylmenaquinone 8 + S-Adenosyl-L-methionine => S-Adenosyl-L-homocysteine + H+ + Menaquinone 8  (cytosol)
   Genes: WP_041848979.1

36. L-aspartate oxidase
   L-Aspartate + Menaquinone 8 => H+ + Iminoaspartate + Menaquinol 8  (cytosol)

37. Quinolinate synthase, EC 2.5.1.72
   Dihydroxyacetone phosphate + Iminoaspartate => 2 H2O + Phosphate + Quinolinate  (cytosol)

38. Nicotinate-nucleotide diphosphorylase (carboxylating), EC 2.4.2.19
   2 H+ + 5-Phospho-alpha-D-ribose 1-diphosphate + Quinolinate => CO2 + Nicotinate D-ribonucleotide + Diphosphate  (cytosol)

39. 4-amino-2-methyl-5-phosphomethylpyrimidine synthetase
   5-amino-1-(5-phospho-D-ribosyl)imidazole + H2O => 4-Amino-2-methyl-5-phosphomethylpyrimidine + 2 Formate + 4 H+  (cytosol)
   Genes: WP_041849326.1

40. Phosphomethylpyrimidine kinase, EC 2.7.4.7
   4-Amino-2-methyl-5-phosphomethylpyrimidine + ATP => 2-Methyl-4-amino-5-hydroxymethylpyrimidine diphosphate + ADP  (cytosol)
   Genes: WP_041849321.1

41. 4-amino-2-methyl-5-phosphomethylpyrimidine synthetase
   5-amino-1-(5-phospho-D-ribosyl)imidazole + H2O + NAD+ => 4-Amino-2-methyl-5-phosphomethylpyrimidine + 2 Formate + 3 H+ + NADH  (cytosol)
   Genes: WP_041849326.1

42. Chorismate pyruvate lyase, EC 4.1.3.40
   Chorismate => 4-Hydroxybenzoate + Pyruvate  (cytosol)
   Genes: WP_041849739.1

43. 3,4-Dihydroxy-2-butanone-4-phosphate synthase, EC 4.1.99.12
   D-Ribulose 5-phosphate => 3,4-dihydroxy-2-butanone 4-phosphate + Formate + H+  (cytosol)
   Genes: WP_041849285.1

44. Riboflavin synthase, EC 2.5.1.78
   4-(1-D-Ribitylamino)-5-aminouracil + 3,4-dihydroxy-2-butanone 4-phosphate => 6,7-Dimethyl-8-(1-D-ribityl)lumazine + 2 H2O + Phosphate  (cytosol)
   Genes: WP_041849472.1

45. Riboflavin synthase, EC 2.5.1.9
   2 6,7-Dimethyl-8-(1-D-ribityl)lumazine => 4-(1-D-Ribitylamino)-5-aminouracil + Riboflavin  (cytosol)
   Genes: WP_041849471.1 or WP_041849472.1

46. Riboflavin kinase, EC 2.7.1.26
   ATP + Riboflavin => ADP + FMN + H+  (cytosol)
   Genes: WP_041849880.1

47. FMN adenylyltransferase, EC 2.7.7.2
   ATP + FMN + H+ => FAD + Diphosphate  (cytosol)
   Genes: WP_041849880.1

48. 1,4-dihydroxy-2-napthoyl-CoA synthase
   H+ + O-Succinylbenzoyl-CoA => 1,4-dihydroxy-2-napthoyl-CoA + H2O  (cytosol)

49. 1,4-dihydroxy-2-napthoyl-CoA thioesterase
   1,4-dihydroxy-2-napthoyl-CoA + H2O => CoA + 1,4-Dihydroxy-2-naphthoate + H+  (cytosol)
   Genes: WP_041849131.1

50. Erythrose 4-phosphate dehydrogenase, EC 1.2.1.72
   D-Erythrose 4-phosphate + H2O + NAD+ <=> 4-Phospho-D-erythronate + 2 H+ + NADH  (cytosol)
   Genes: WP_041849124.1

51. Erythronate 4-phosphate (4per) dehydrogenase, EC 1.1.1.290
   4-Phospho-D-erythronate + NAD+ <=> H+ + NADH + 2-Oxo-3-hydroxy-4-phosphobutanoate  (cytosol)

52. Fe(III) reduction
   FADH2 + 2 Fe3+ => FAD + 2 Fe2+ + 2 H+  (cytosol)

53. GDP diphosphokinase, EC 2.7.6.5
   ATP + GDP => AMP + H+ + Guanosine 3',5'-bis(diphosphate)  (cytosol)
   Genes: WP_041849342.1

54. Guanosine-3',5'-bis(diphosphate) 3'-diphosphatase, EC 3.1.7.2
   H2O + Guanosine 3',5'-bis(diphosphate) => GDP + Diphosphate  (cytosol)
   Genes: WP_041849342.1

55. GTP cyclohydrolase I, EC 3.5.4.16
   GTP + H2O => 2-Amino-4-hydroxy-6-(erythro-1,2,3-trihydroxypropyl)dihydropteridine triphosphate + Formate + H+  (cytosol)
   Genes: WP_041849482.1

56. Dihydroneopterin triphosphate pyrophosphatase, EC 3.6.1.67
   2-Amino-4-hydroxy-6-(erythro-1,2,3-trihydroxypropyl)dihydropteridine triphosphate + H2O => Dihydroneopterin monophosphate + H+ + Diphosphate  (cytosol)
   Genes: WP_041849220.1 or WP_041849254.1 or WP_041849686.1

57. Dihydroneopterin monophosphate dephosphorylase, EC 3.6.1.-
   Dihydroneopterin monophosphate + H2O => Dihydroneopterin + Phosphate  (cytosol)
   Genes: WP_041849220.1 or WP_041849686.1

58. Dihydroneopterin aldolase reversible, EC 4.1.2.25
   Dihydroneopterin <=> 6-hydroxymethyl dihydropterin + Glycolaldehyde  (cytosol)
   Genes: WP_041849101.1

59. 6-hydroxymethyl-dihydropterin pyrophosphokinase, EC 2.7.6.3
   6-hydroxymethyl dihydropterin + ATP => 6-hydroxymethyl-dihydropterin pyrophosphate + AMP + H+  (cytosol)

60. GTP cyclohydrolase II (25drapp), EC 3.5.4.25
   GTP + 3 H2O => 2,5-Diamino-6-(ribosylamino)-4-(3H)-pyrimidinone 5'-phosphate + Formate + 2 H+ + Diphosphate  (cytosol)
   Genes: WP_041849285.1

61. Diaminohydroxyphosphoribosylaminopryrimidine deaminase (25drapp), EC 3.5.4.26
   2,5-Diamino-6-(ribosylamino)-4-(3H)-pyrimidinone 5'-phosphate + H+ + H2O => 5-Amino-6-(5'-phosphoribosylamino)uracil + Ammonium  (cytosol)
   Genes: WP_041849470.1

62. 5-amino-6-(5-phosphoribosylamino)uracil reductase, EC 1.1.1.193
   5-Amino-6-(5'-phosphoribosylamino)uracil + H+ + NADPH => 5-Amino-6-(5'-phosphoribitylamino)uracil + NADP+  (cytosol)
   Genes: WP_041849470.1

63. Pyrimidine phosphatase, EC 3.1.3.-
   5-Amino-6-(5'-phosphoribitylamino)uracil + H2O => 4-(1-D-Ribitylamino)-5-aminouracil + Phosphate  (cytosol)

64. GTP diphosphokinase, EC 2.7.6.5
   ATP + GTP => AMP + Guanosine 3'-diphosphate 5'-triphosphate + H+  (cytosol)
   Genes: WP_041849342.1

65. Guanosine 3'-diphosphate 5'-triphosphate 3'-diphosphatase, EC 3.1.7.2
   Guanosine 3'-diphosphate 5'-triphosphate + H2O => GTP + Diphosphate  (cytosol)
   Genes: WP_041849342.1

66. Hydroxymethylpyrimidine kinase (ATP), EC 2.7.1.49
   4-Amino-5-hydroxymethyl-2-methylpyrimidine + ATP => 4-Amino-2-methyl-5-phosphomethylpyrimidine + ADP + H+  (cytosol)
   Genes: WP_041849321.1

67. 3-methyl-2-oxobutanoate hydroxymethyltransferase, EC 2.1.2.11
   3-Methyl-2-oxobutanoate + H2O + 5,10-Methylenetetrahydrofolate => 2-Dehydropantoate + 5,6,7,8-Tetrahydrofolate  (cytosol)
   Genes: WP_041849351.1

68. 2-dehydropantoate 2-reductase, EC 1.1.1.169
   2-Dehydropantoate + H+ + NADPH => NADP+ + (R)-Pantoate  (cytosol)
   Genes: WP_041849693.1

69. Pantothenate synthase, EC 6.3.2.1
   Beta-Alanine + ATP + (R)-Pantoate => AMP + H+ + (R)-Pantothenate + Diphosphate  (cytosol)
   Genes: WP_041849350.1

70. Pantothenate kinase, EC 2.7.1.33
   ATP + (R)-Pantothenate => D-4'-Phosphopantothenate + ADP + H+  (cytosol)
   Genes: WP_041848907.1

71. NAD diphosphatase, EC 3.6.1.9
   H2O + NAD+ => AMP + 2 H+ + NMN  (cytosol)
   Genes: WP_041849711.1

72. Nicotinamide-nucleotide adenylyltransferase, EC 2.7.7.18
   ATP + H+ + NMN => NAD+ + Diphosphate  (cytosol)
   Genes: WP_041849215.1

73. NMN nucleosidase, EC 3.2.2.14
   H2O + NMN => H+ + Nicotinamide + Alpha-D-Ribose 5-phosphate  (cytosol)

74. Nicotinamidase, EC 3.5.1.19
   H2O + Nicotinamide => Nicotinate + Ammonium  (cytosol)
   Genes: WP_041849732.1

75. Nicotinic acid mononucleotide pyrophosphorylase, EC 6.3.4.21
   ATP + H2O + Nicotinate + 5-Phospho-alpha-D-ribose 1-diphosphate => ADP + Nicotinate D-ribonucleotide + Phosphate + Diphosphate  (cytosol)
   Genes: WP_041848945.1

76. NAD kinase, EC 2.7.1.23
   ATP + NAD+ => ADP + H+ + NADP+  (cytosol)
   Genes: WP_041849455.1

77. NAD synthase (nh3), EC 6.3.1.5
   ATP + Deamino-NAD+ + Ammonium => AMP + H+ + NAD+ + Diphosphate  (cytosol)
   Genes: WP_041849509.1

78. Phosphopantothenoylcysteine decarboxylase, EC 4.1.1.36
   N-((R)-4-Phosphopantothenoyl)-L-cysteine + H+ => CO2 + Pantetheine 4'-phosphate  (cytosol)

79. Pantetheine-phosphate adenylyltransferase, EC 2.7.7.3
   ATP + H+ + Pantetheine 4'-phosphate => Dephospho-CoA + Diphosphate  (cytosol)
   Genes: WP_041849679.1

80. Dephospho-CoA kinase, EC 2.7.1.24
   ATP + Dephospho-CoA => ADP + CoA + H+  (cytosol)
   Genes: WP_041849008.1

81. Pyridoxal kinase, EC 2.7.1.35
   ATP + Pyridoxal => ADP + H+ + Pyridoxal 5'-phosphate  (cytosol)